Terpenoid backbone biosynthesis in Oscillibacter nov ERR1022355
Subsystem of AGORA2 Oscillibacter nov ERR1022355, a genome-scale metabolic model of Oscillibacter nov ERR1022355, version 2.01. It holds 9 reactions and 6 genes.
Reactions are grouped by the subsystem they have in other AGORA2 strains.

reaction | equation | compartment | EC | gene rule | PMID
1-deoxy-D-xylulose 5-phosphate synthase | Glyceraldehyde 3-phosphate + H+ + Pyruvate => CO2 + 1-deoxy-D-xylulose 5-phosphate | cytoplasm | 4.1.3.37 | ERR1022355.contigs.RAST.CDS.2962 | -
1-deoxy-D-xylulose reductoisomerase, reversible | 1-deoxy-D-xylulose 5-phosphate + H+ + NADPH <=> 2-C-methyl-D-erythritol 4-phosphate + NADP+ | cytoplasm | 1.1.1.267 | ERR1022355.contigs.RAST.CDS.1661 | -
2-C-methyl-D-erythritol 4-phosphate cytidylyltransferase | 2-C-methyl-D-erythritol 4-phosphate + CTP + H+ => 4-(cytidine 5-diphospho)-2-C-methyl-D-erythritol + Diphosphate | cytoplasm | 2.7.7.60 | ERR1022355.contigs.RAST.CDS.2812 | -
4-(cytidine 5-diphospho)-2-C-methyl-D-erythritol kinase | 4-(cytidine 5-diphospho)-2-C-methyl-D-erythritol + ATP => 2-phospho-4-(cytidine 5-diphospho)-2-C-methyl-D-erythritol + ADP + H+ | cytoplasm | 2.7.1.148 | ERR1022355.contigs.RAST.CDS.3067 | -
2-C-methyl-D-erythritol 2,4-cyclodiphosphate synthase | 2-phospho-4-(cytidine 5-diphospho)-2-C-methyl-D-erythritol => 2-C-methyl-D-erythritol 2,4-cyclodiphosphate + CMP | cytoplasm | 4.6.1.12 | ERR1022355.contigs.RAST.CDS.2813 | -
2C-methyl-D-erythritol 2,4 cyclodiphosphate dehydratase | 2-C-methyl-D-erythritol 2,4-cyclodiphosphate + NADH => 1-hydroxy-2-methyl-2-(E)-butenyl 4-diphosphate + H2O + NAD+ | cytoplasm | 1.17.7.1 | ERR1022355.contigs.RAST.CDS.1664 | -
1-hydroxy-2-methyl-2-(E)-butenyl 4-diphosphate reductase (dmpp) | 1-hydroxy-2-methyl-2-(E)-butenyl 4-diphosphate + H+ + NADH => Dimethylallyl diphosphate + H2O + NAD+ | cytoplasm | 1.17.1.2 | - | -
prenyl transferase | Farnesyl diphosphate + 4 Isopentenyl diphosphate => all-trans-Heptaprenyl diphosphate + 4 Diphosphate | cytoplasm | 2.5.1.30 | - | -
all-trans-Heptaprenyltransferase | all-trans-Heptaprenyl diphosphate + Isopentenyl diphosphate => all-trans-Octaprenyl diphosphate + Diphosphate | cytoplasm | 2.5.1.90 | - | -

Genes: ERR1022355.contigs.RAST.CDS.3067, ERR1022355.contigs.RAST.CDS.1661, ERR1022355.contigs.RAST.CDS.2962, ERR1022355.contigs.RAST.CDS.1664, ERR1022355.contigs.RAST.CDS.2813, ERR1022355.contigs.RAST.CDS.2812